Model Exported from COBRA Toolbox (hongzhonglu/yeast_GEM_multi_omics_analysis): Nitrogen metabolism
Organism: Saccharomyces cerevisiae S288C
5 reactions and 1 gene.

1. bicarbonate formation (r_1664)
   CO2 + H2O <-> bicarbonate + H+  (cytoplasm)

2. bicarbonate formation (r_1665)
   CO2 + H2O <-> bicarbonate + H+  (cytoplasm)

3. bicarbonate formation (r_1668)
   CO2 + H2O <-> bicarbonate + H+  (cytoplasm)

4. nitric oxide, NADH2:oxygen oxidoreductase (r_4254)
   NADH + 2 oxygen + 2 nitric oxide -> H+ + NAD + 2 nitrate  (cytoplasm)
   Genes: YHB1 [YGR234W]
   Note: added after new annotation (PR #142) | MetaNetX ID curated (PR #220) | KEGG ID curated (PR #220)

5. nitric oxide, NADPH2:oxygen oxidoreductase (r_4255)
   NADPH + 2 oxygen + 2 nitric oxide -> H+ + NADP(+) + 2 nitrate  (cytoplasm)
   Genes: YHB1 [YGR234W]
   Note: added after new annotation (PR #142)